AGORA2 Enterococcus gallinarum EG2: Inositol phosphate metabolism
Organism: Enterococcus gallinarum EG2
5 reactions and 3 genes.

- Water + 1D-myo-inositol 1-phosphate(2-) → myo-inositol + hydrogenphosphate in the cytosol. Myo-Inositol 1-Phosphatase (EC 3.1.3.25), encoded by g.2381.peg.104.
- myo-inositol + Nicotinamide adenine dinucleotide → 2-Inosose + proton + Nicotinamide adenine dinucleotide - reduced in the cytosol. inositol 2 dehydrogenase (EC 1.1.1.18), encoded by g.2381.peg.1843.
- 2-Inosose → D-2,3-Diketo 4-deoxy-epi-inositol + Water in the cytosol. 2-Inosose dehydratase (EC 4.2.1.44), encoded by g.2381.peg.1435.
- Water + 1D-myo-inositol 3-phosphate(2-) → myo-inositol + hydrogenphosphate in the cytosol. Myo-Inositol 3-Phosphatase (EC 3.1.3.25), encoded by g.2381.peg.104.
- Water + 1D-myo-inositol 4-phosphate(2-) → myo-inositol + hydrogenphosphate in the cytosol. Myo-Inositol 4-Phosphatase (EC 3.1.3.25), encoded by g.2381.peg.104.

Genes: g.2381.peg.1435, g.2381.peg.1843, g.2381.peg.104